SRR9274595.asm1 (Gibbons-Lab/2021_microbiome_course_data): Oxidative Phosphorylation
Organism: an organism or community that the file does not name
13 reactions and 18 genes.
The model file names no subsystems; reactions are grouped by the subsystem or pathway that their identifiers have in BiGG, VMH, KEGG or MetaCyc, so a group may be only a fragment of its pathway.

1. ATP synthase (four protons for one ATP) (periplasm) (ATPS4rpp), EC 3.6.3.14
   ADP [cytosol] + 4 H+ [periplasm] + Phosphate [cytosol] ⇌ ATP [cytosol] + H2O [cytosol] + 3 H+ [cytosol]
   Genes: (k141_32_13 and k141_32_7 and k141_32_9) or (k141_32_7 and k141_32_8 and k141_32_9) or (k141_32_13 and k141_32_7 and k141_32_8 and k141_32_9)

2. Calcium transport via ABC system (CA2abc), EC 3.6.3.8
   ATP [cytosol] + Calcium [extracellular space] + H2O [cytosol] → ADP [cytosol] + Calcium [cytosol] + H+ [cytosol] + Phosphate [cytosol]
   Genes: k141_22_1 or k141_35_54

3. Cytochrome oxidase bd (menaquinol-8: 2 protons) (periplasm) (CYTBD2pp)
   2 H+ [cytosol] + Menaquinol 8 [cytosol] + 0.5 O2 [cytosol] → H2O [cytosol] + 2 H+ [periplasm] + Menaquinone 8 [cytosol]
   Genes: k141_11_2 and k141_25_13

4. NADH dehydrogenase (ubiquinone-8 ) (NADH5)
   H+ + NADH + Ubiquinone-8 → NAD+ + Ubiquinol-8  (cytosol)
   Genes: k141_49_47

5. NADPH Quinone Reductase (Ubiquinone-8) (NADPHQR2)
   H+ + NADPH + Ubiquinone-8 → NADP+ + Ubiquinol-8  (cytosol)
   Genes: k141_49_47

6. NAD transhydrogenase (NADTRHD), EC 1.6.1.1, 1.6.1.2, 1.6.1.3
   NAD+ + NADPH → NADH + NADP+  (cytosol)
   Genes: k141_56_17 or (k141_56_17 and k141_56_19) or (k141_56_17 and k141_56_18 and k141_56_19)

7. Polyphosphate kinase (PPK)
   ATP + Phosphate → ADP + Diphosphate  (cytosol)
   Genes: k141_21_14 or k141_26_57

8. Polyphosphate kinase (PPK2)
   ATP + Diphosphate → ADP + Inorganic triphosphate  (cytosol)
   Genes: k141_21_14 or k141_26_57

9. Succinate dehyrdogenase (SUCD4)
   FADH2 + Ubiquinone-8 → FAD + Ubiquinol-8  (cytosol)
   Genes: k141_19_15

10. Succinate dehydrogenase (irreversible) (SUCDi)
   Ubiquinone-8 + Succinate → Fumarate + Ubiquinol-8  (cytosol)
   Genes: k141_19_15

11. Tetrathionate Dehydrogenase ubiquinone 8  periplasm (TETDHpp3)
   Ubiquinol-8 [cytosol] + Tetrathionate [periplasm] → 2 H+ [periplasm] + Ubiquinone-8 [cytosol] + 2 Thiosulfate [periplasm]

12. NAD(P) transhydrogenase (periplasm) (THD2pp), EC 1.6.1.1
   2 H+ [periplasm] + NADH [cytosol] + NADP+ [cytosol] → 2 H+ [cytosol] + NAD+ [cytosol] + NADPH [cytosol]
   Genes: k141_56_17 and k141_56_19

13. Thioredoxin reductase (NADPH) (TRDR), EC 1.6.4.5, 1.8.1.9
   H+ + NADPH + Oxidized thioredoxin → NADP+ + Reduced thioredoxin  (cytosol)
   Genes: k141_10_39 or k141_10_6 or k141_6_21 or (k141_10_39 and k141_6_21)